Path2Models BMID000000141063: Cysteine and methionine metabolism
Organism: Mycoplasma capricolum subsp. capricolum (strain California kid / ATCC 27343 / NCTC 10154)
7 reactions and 4 genes.
The model assigns no subsystems; reactions are grouped by the KEGG pathway of their KEGG reaction, so a group may be only a fragment of its pathway. Arrows are two-way because the pipeline did not curate directions.

1. Methylthioadenosine methylthioribohydrolase (MNXR55735_i), EC 3.2.2.16, 3.2.2.9
   adenine + 5-S-methyl-5-thio-alpha-D-ribofuranose <=> 5'-S-methyl-5'-thioadenosine + H2O  (intracellular)
   Genes: mtnN

2. L-cystathionine L-homocysteine-lyase (deaminating; pyruvate-forming) (MNXR1361_i), EC 4.4.1.8
   H2O + L-cystathionine dizwitterion <=> homocysteine zwitterion + NH4(+) + pyruvate  (intracellular)
   Genes: MCAP_RS03680

3. L-Cystine L-Cysteine-lyase (deaminating) (MNXR1351_i), EC 4.4.1.1, 4.4.1.8
   H2O + L-cystine zwitterion <=> NH4(+) + pyruvate + 3-disulfanyl-L-alanine zwitterion  (intracellular)
   Genes: MCAP_RS03680

4. L-Cysteine hydrogen-sulfide-lyase (deaminating; pyruvate-forming) (MNXR32753_i), EC 4.1.99.1, 4.4.1.1, 4.4.1.8
   H2O + L-cysteine zwitterion <=> H(+) + NH4(+) + pyruvate + hydrogen sulfide  (intracellular)
   Genes: MCAP_RS03680

5. ATP:L-methionine S-adenosyltransferase (MNXR3487_i), EC 2.5.1.6
   H2O + ATP + L-methionine zwitterion <=> diphosphate(3-) + S-adenosyl-L-methionine + phosphate  (intracellular)
   Genes: metK

6. S-Adenosyl-L-homocysteine homocysteinylribohydrolase (MNXR579_i), EC 3.2.2.9
   adenine + S-(5-deoxy-D-ribos-5-yl)-L-homocysteine zwitterion <=> S-adenosyl-L-homocysteine + H2O  (intracellular)
   Genes: mtnN

7. 3-Mercaptolactate:NAD+ oxidoreductase (MNXR31849_i), EC 1.1.1.27
   H(+) + NADH(2-) + 3-mercaptopyruvate <=> NAD(+) + 3-Mercaptolactate  (intracellular)
   Genes: MCAP_RS02220